Model Exported from COBRA Toolbox (pwendering/COMMIT): Reactions with no subsystem (part 1 of 10)
Organism: an organism or community that the file does not name
2019 reactions and 1331 genes.

- H2O + P-methylbenzaldehyde + NAD+ → 2 H+ + NADH + P-toluate in the cytosol. MNXR95031_c, no gene assigned.
- H2O + P-methylbenzaldehyde + NADP+ ⇌ H+ + P-toluate + NADPH in the cytosol. MNXR139350_c, encoded by Soil531|Soil531.peg.5337.
- Decanoyl-CoA (n-C10:0CoA) + FAD ⇌ FADH2 + Trans-Dec-2-enoyl-CoA in the cytosol. MNXR95298_c, encoded by Soil531|Soil531.peg.3235 or Soil531|Soil531.peg.3236.
- Decanoyl CoA C31H50N7O17P3S + NAD+ ⇌ H+ + NADH + Trans-Dec-2-enoyl-CoA in the cytosol. MNXR95312_c, encoded by Soil531|Soil531.peg.1408.
- H2O + Trans-Dec-2-enoyl-CoA → (S)-3-Hydroxydecanoyl-CoA in the cytosol. MNXR97889_c, encoded by Soil531|Soil531.peg.1750 or Soil531|Soil531.peg.1673.
- (S)-3-Hydroxydecanoyl-CoA + NAD+ → H+ + NADH + 3-Oxodecanoyl-CoA in the cytosol. MNXR100545_c_2, encoded by Soil531|Soil531.peg.4493.
- CoA + 3-Oxodecanoyl-CoA → Acetyl-CoA + Octanoyl-CoA (n-C8:0CoA) in the cytosol. MNXR95198_c, encoded by Soil531|Soil531.peg.314.
- Acetoacetate + Acetyl-CoA → Acetoacetyl-CoA + Acetate in the cytosol. MNXR95193_c, encoded by Soil531|Soil531.peg.2475 or Soil531|Soil531.peg.3233 or Soil531|Soil531.peg.574.
- 2 Acetyl-CoA ⇌ CoA + Acetoacetyl-CoA in the cytosol. MNXR95194_c, encoded by Soil531|Soil531.peg.879.
- Acetoacetyl-CoA + H2O + Acetyl-CoA → H+ + CoA + Hydroxymethylglutaryl CoA C27H39N7O20P3S in the cytosol. MNXR100660_c, encoded by Soil531|Soil531.peg.2476 or Soil531|Soil531.peg.4285.
- Hydroxymethylglutaryl CoA C27H39N7O20P3S → Acetoacetate + Acetyl-CoA in the cytosol. MNXR100662_c, encoded by Soil531|Soil531.peg.3093 or Soil531|Soil531.peg.3203.
- Acetoacetate + Succinyl-CoA → Acetoacetyl-CoA + Succinate in the cytosol. MNXR102148_c, no gene assigned.
- Acetyl-CoA + a [protein] S-acetyl-L-cysteine ⇌ Acetoacetyl-CoA + a [protein]-L-cysteine in the cytosol. RXN-20155_c, encoded by Soil531|Soil531.peg.470.
- Acetoacetyl-CoA + H2O → H+ + CoA + Acetoacetate in the cytosol. MNXR106949_c, encoded by Soil531|Soil531.peg.4415.
- CoA + Acetoacetate + ATP → H+ + Diphosphate + Acetoacetyl-CoA + AMP in the cytosol. MNXR95136_c, encoded by Soil531|Soil531.peg.4106 or Soil531|Soil531.peg.2290.
- Acetoacetate + Butanoyl-CoA ⇌ Acetoacetyl-CoA + Butyrate in the cytosol. MNXR106951_c, encoded by Soil531|Soil531.peg.4284.
- H+ + Acetoacetyl-CoA + NADPH → (S)-3-Hydroxybutanoyl-CoA + NADP+ in the cytosol. MNXR100565_c, encoded by Soil531|Soil531.peg.2289 or Soil531|Soil531.peg.3931 or Soil531|Soil531.peg.4527.
- (S)-3-Hydroxybutanoyl-CoA ⇌ H2O + Crotonoyl-CoA in the cytosol. MNXR97883_c, no gene assigned.
- H+ + NADH + Crotonoyl-CoA → Butanoyl-CoA + NAD+ in the cytosol. MNXR95305_c, encoded by Soil531|Soil531.peg.1408.
- Butanoyl-CoA + FAD ⇌ Crotonoyl-CoA + FADH2 in the cytosol. MNXR95302_c, encoded by Soil531|Soil531.peg.3235 or Soil531|Soil531.peg.3236.
- H+ + Butanoyl-CoA + an oxidized electron-transfer flavoprotein ⇌ Crotonoyl-CoA + a reduced electron-transfer flavoprotein in the cytosol. MNXR115742_c, encoded by Soil531|Soil531.peg.697.
- H2O + Crotonoyl-CoA ⇌ 3-Hydroxybutanoyl-CoA in the cytosol. MNXR109706_c, encoded by Soil531|Soil531.peg.273 or Soil531|Soil531.peg.5155 or Soil531|Soil531.peg.5157 or Soil531|Soil531.peg.2289 or Soil531|Soil531.peg.3405 or Soil531|Soil531.peg.3931 or Soil531|Soil531.peg.4951 or Soil531|Soil531.peg.4527 or Soil531|Soil531.peg.431.
- 3-Hydroxybutanoyl-CoA + NADP+ ⇌ H+ + Acetoacetyl-CoA + NADPH in the cytosol. MNXR109694_c, encoded by Soil531|Soil531.peg.3236 or Soil531|Soil531.peg.2605 or Soil531|Soil531.peg.3235.
- H+ + Acetoacetyl-CoA + NADPH → R 3 Hydroxybutanoyl CoA + NADP+ in the cytosol. MNXR107256_c, encoded by Soil531|Soil531.peg.3982.
- (S)-3-Hydroxybutanoyl-CoA ⇌ R 3 Hydroxybutanoyl CoA in the cytosol. MNXR108069_c, encoded by Soil531|Soil531.peg.100 or Soil531|Soil531.peg.4176 or Soil531|Soil531.peg.3315 or Soil531|Soil531.peg.1675 or Soil531|Soil531.peg.4858 or Soil531|Soil531.peg.317.
- H+ + Tetradecanoyl-CoA (n-C14:0CoA) + an oxidized electron-transfer flavoprotein ⇌ Trans-Tetradec-2-enoyl-CoA + a reduced electron-transfer flavoprotein in the cytosol. MNXR118535_c, encoded by Soil531|Soil531.peg.1569.
- H+ + cyclohexane-1-carbonyl-CoA + an oxidized electron-transfer flavoprotein ⇌ cyclohex-1-ene-1-carbonyl-CoA + a reduced electron-transfer flavoprotein in the cytosol. MNXR116210_c, encoded by Soil531|Soil531.peg.100 or Soil531|Soil531.peg.4176 or Soil531|Soil531.peg.3315 or Soil531|Soil531.peg.1675 or Soil531|Soil531.peg.317 or Soil531|Soil531.peg.2144 or Soil531|Soil531.peg.4747 or Soil531|Soil531.peg.332.
- cyclohexane-1-carbonyl-CoA + Electron-transferring flavoprotein ⇌ cyclohex-1-ene-1-carbonyl-CoA + Reduced electron-transferring flavoprotein in the cytosol. MNXR113928_c, encoded by Soil531|Soil531.peg.5573.
- Propanoyl-CoA + Electron-transferring flavoprotein ⇌ Acrylyl CoA + Reduced electron-transferring flavoprotein in the cytosol. MNXR139277_c, encoded by Soil531|Soil531.peg.2762.
- Glutaryl-CoA + Electron-transferring flavoprotein ⇌ (E)-glutaconyl-CoA + Reduced electron-transferring flavoprotein in the cytosol. MNXR113456_c, encoded by Soil531|Soil531.peg.2134.
- H+ + (E)-glutaconyl-CoA → CO2 + Crotonoyl-CoA in the cytosol. MNXR107899_c, encoded by Soil531|Soil531.peg.314.
- Glutaryl-CoA + 2 an oxidized unknown electron carrier ⇌ Reduced acceptor + (E)-glutaconyl-CoA in the cytosol. MNXR109695_c, encoded by Soil531|Soil531.peg.3236 or Soil531|Soil531.peg.2605 or Soil531|Soil531.peg.3235 or Soil531|Soil531.peg.430.
- Glycine + 4 an oxidized unknown electron carrier ⇌ H+ + CO2 + 2 Reduced acceptor + 2 hydrogen cyanide in the cytosol. MNXR106495_c, encoded by Soil531|Soil531.peg.2205.
- Nitrite + H2O + 2 an oxidized unknown electron carrier ⇌ Nitrate + Reduced acceptor in the cytosol. MNXR106691_c, encoded by Soil531|Soil531.peg.5434 or Soil531|Soil531.peg.4454.
- NADH + 2 NO + 2 O2 ⇌ H+ + 2 Nitrate + NAD+ in the cytosol. MNXR134590_c, encoded by Soil531|Soil531.peg.693.
- 2 NO + 2 O2 + NADPH ⇌ H+ + 2 Nitrate + NADP+ in the cytosol. MNXR134591_c, encoded by Soil531|Soil531.peg.1429.
- 2 H+ + Nitrate + 4 Reduced ferredoxin → Nitrite + H2O + 4 Oxidized ferredoxin in the cytosol. MNXR101913_c, encoded by Soil531|Soil531.peg.5345 or Soil531|Soil531.peg.1450 or Soil531|Soil531.peg.1435 or Soil531|Soil531.peg.2084 or Soil531|Soil531.peg.4267 or Soil531|Soil531.peg.3608.
- 5 H+ + 3 NADH + Nitrite → Ammonium + 2 H2O + 3 NAD+ in the cytosol. MNXR102062_c, spontaneous (no gene).
- 5 H+ + Nitrite + 3 NADPH → Ammonium + 2 H2O + 3 NADP+ in the cytosol. MNXR102063_c, encoded by Soil531|Soil531.peg.721 or Soil531|Soil531.peg.5340.
- H+ + NADP+ + 2 Reduced ferredoxin ⇌ NADPH + 2 Oxidized ferredoxin in the cytosol. MNXR99609_c, encoded by Soil531|Soil531.peg.4134.
- NADP+ + Reduced ferredoxin ⇌ H+ + NADPH + Oxidized ferredoxin in the cytosol. MNXR99642_c, encoded by Soil531|Soil531.peg.2492.
- H+ + CoA + 2-Oxoglutarate + Oxidized ferredoxin → CO2 + Succinyl-CoA + Reduced ferredoxin in the cytosol. MNXR102196_c, encoded by Soil531|Soil531.peg.1671 or Soil531|Soil531.peg.1674.
- 2 H+ + 1-hydroxy-2-methyl-2-(E)-butenyl 4-diphosphate + 2 Reduced ferredoxin → H2O + Isopentenyl diphosphate + 2 Oxidized ferredoxin in the cytosol. MNXR109914_c, encoded by Soil531|Soil531.peg.437.
- H2O + 2 L-Glutamate + 4 Oxidized ferredoxin → 2 H+ + 2 Ammonium + 2-Oxoglutarate + 4 Reduced ferredoxin in the cytosol. MNXR113463_c, encoded by Soil531|Soil531.peg.638.
- 2 H+ + 1-hydroxy-2-methyl-2-(E)-butenyl 4-diphosphate + 2 Reduced ferredoxin → Dimethylallyl diphosphate + H2O + 2 Oxidized ferredoxin in the cytosol. MNXR111778_c, encoded by Soil531|Soil531.peg.2550.
- Dimethylallyl diphosphate + Isopentenyl diphosphate → Geranyl diphosphate + Diphosphate in the cytosol. MNXR97512_c, encoded by Soil531|Soil531.peg.2412 or Soil531|Soil531.peg.2601.
- Geranyl diphosphate + Isopentenyl diphosphate → Diphosphate + Farnesyl diphosphate in the cytosol. MNXR99634_c, encoded by Soil531|Soil531.peg.46.
- Farnesyl diphosphate + 5 Isopentenyl diphosphate → 5 Diphosphate + All-trans-Octaprenyl diphosphate in the cytosol. MNXR102153_c, encoded by Soil531|Soil531.peg.5687.
- 1,4-Dihydroxy-2-naphthoate + All-trans-Octaprenyl diphosphate → H+ + Diphosphate + CO2 + 2-Demethylmenaquinone 8 in the cytosol. MNXR97406_c, encoded by Soil531|Soil531.peg.5569.
- S-Adenosyl-L-methionine + 2-Demethylmenaquinone 8 → H+ + S-Adenosyl-L-homocysteine + Menaquinone 8 in the cytosol. MNXR95823_c, encoded by Soil531|Soil531.peg.2868 or Soil531|Soil531.peg.3466 or Soil531|Soil531.peg.414 or Soil531|Soil531.peg.5659.
- 2 H+ + 2 S-Adenosyl-L-homocysteine + theophylline → 2 S-Adenosyl-L-methionine + Xanthine in the cytosol. MNXR111955_c_r, no gene assigned.
- S-Adenosyl-L-methionine + 2-Demethylmenaquinol 8 → H+ + S-Adenosyl-L-homocysteine + Menaquinol 8 in the cytosol. MNXR95819_c, encoded by Soil531|Soil531.peg.1774 or Soil531|Soil531.peg.2644.
- S-Adenosyl-L-homocysteine + H2O → Adenine + S-Ribosyl-L-homocysteine in the cytosol. MNXR95625_c, encoded by Soil531|Soil531.peg.3737.
- H+ + Adenine + H2O → Ammonium + Hypoxanthine in the cytosol. MNXR95443_c, encoded by Soil531|Soil531.peg.4260.
- H2O + Hypoxanthine + NAD+ → H+ + NADH + Xanthine in the cytosol. MNXR100747_c, encoded by Soil531|Soil531.peg.4260.
- Xanthine + H2O + NAD+ → H+ + NADH + Urate in the cytosol. MNXR105225_c, encoded by Soil531|Soil531.peg.4745.
- 2 H2O + O2 + Urate → CO2 + Hydrogen peroxide + Allantoin in the cytosol. MNXR105159_c, encoded by Soil531|Soil531.peg.3081 or Soil531|Soil531.peg.4924.
- H2O + Allantoin → H+ + Allantoate in the cytosol. MNXR95769_c, encoded by Soil531|Soil531.peg.1438 or Soil531|Soil531.peg.4051.
- H2O + Allantoate ⇌ Urea + (-)-Ureidoglycolate in the cytosol. MNXR95767_c, encoded by Soil531|Soil531.peg.1094.
- 2 H+ + Urea + H2O → CO2 + 2 Ammonium in the cytosol. MNXR105153_c, encoded by Soil531|Soil531.peg.598 or Soil531|Soil531.peg.599.
- Urea + CO2 + H2O + ATP → 2 H+ + Allophanate + ADP + Phosphate in the cytosol. MNXR124092_c, encoded by Soil531|Soil531.peg.5840 or Soil531|Soil531.peg.5876.
- 3 H+ + Allophanate + H2O → 2 CO2 + 2 Ammonium in the cytosol. MNXR95786_c, encoded by Soil531|Soil531.peg.172 or Soil531|Soil531.peg.4789 or Soil531|Soil531.peg.302 or Soil531|Soil531.peg.3021 or Soil531|Soil531.peg.3231 or Soil531|Soil531.peg.4014.
- 2 H+ + H2O + (-)-Ureidoglycolate → CO2 + 2 Ammonium + Glyoxylate in the cytosol. MNXR105091_c, encoded by Soil531|Soil531.peg.2980 or Soil531|Soil531.peg.4093.
- L-Alanine + Glyoxylate ⇌ Pyruvate + Glycine in the cytosol. MNXR95618_c, encoded by Soil531|Soil531.peg.2661 or Soil531|Soil531.peg.4933.
- H+ + 2-Oxobutanoate + Pyruvate → (S)-2-Aceto-2-hydroxybutanoate + CO2 in the cytosol. MNXR95260_c, encoded by Soil531|Soil531.peg.4098.
- H+ + (S)-2-Aceto-2-hydroxybutanoate + NADPH → (R)-2,3-Dihydroxy-3-methylpentanoate + NADP+ in the cytosol. MNXR100902_c, encoded by Soil531|Soil531.peg.807.
- (R)-2,3-Dihydroxy-3-methylpentanoate → H2O + (S)-3-Methyl-2-oxopentanoate in the cytosol. MNXR97359_c, encoded by Soil531|Soil531.peg.587.
- 2-Oxoglutarate + L-Isoleucine ⇌ (S)-3-Methyl-2-oxopentanoate + L-Glutamate in the cytosol. MNXR96228_c, encoded by Soil531|Soil531.peg.4673 or Soil531|Soil531.peg.5552.
- CoA + (S)-3-Methyl-2-oxopentanoate + NAD+ → NADH + CO2 + 2-Methylbutanoyl-CoA in the cytosol. MNXR102174_c, spontaneous (no gene).
- O2 + 2 2-Methylbutanoyl-CoA → 2 H2O + 2 Trans-2-Methylbut-2-enoyl-CoA in the cytosol. MNXR95309_c, encoded by Soil531|Soil531.peg.1408.
- H2O + Trans-2-Methylbut-2-enoyl-CoA → (S)-3-Hydroxy-2-methylbutyryl-CoA in the cytosol. MNXR97894_c, encoded by Soil531|Soil531.peg.2397.
- (S)-3-Hydroxy-2-methylbutyryl-CoA + NAD+ ⇌ H+ + NADH + 2-Methyl-3-acetoacetyl-CoA in the cytosol. MNXR100550_c, encoded by Soil531|Soil531.peg.3419.
- CoA + 2-Methyl-3-acetoacetyl-CoA → Acetyl-CoA + Propanoyl-CoA in the cytosol. MNXR95195_c, encoded by Soil531|Soil531.peg.3864 or Soil531|Soil531.peg.4110.
- Hexanoyl-CoA (n-C6:0CoA) + Acetyl-CoA ⇌ CoA + 3-Oxooctanoyl-CoA in the cytosol. MNXR95197_c, encoded by Soil531|Soil531.peg.574.
- CoA + 3-Oxooctanoyl-CoA → Acetyl-CoA + Hexanoyl CoA in the cytosol. MNXR109092_c, encoded by Soil531|Soil531.peg.3234 or Soil531|Soil531.peg.2951 or Soil531|Soil531.peg.435 or Soil531|Soil531.peg.2796 or Soil531|Soil531.peg.5685 or Soil531|Soil531.peg.441.
- Decanoyl-CoA (n-C10:0CoA) + Acetyl-CoA ⇌ CoA + 3-Oxododecanoyl-CoA in the cytosol. MNXR95199_c, encoded by Soil531|Soil531.peg.3420.
- CoA + 3-Oxododecanoyl-CoA → Acetyl-CoA + Decanoyl CoA C31H50N7O17P3S in the cytosol. MNXR95200_c, encoded by Soil531|Soil531.peg.3234 or Soil531|Soil531.peg.3419.
- Dodecanoyl CoA n C120CoA C33H54N7O17P3S + Acetyl-CoA ⇌ CoA + 3-Oxotetradecanoyl-CoA in the cytosol. MNXR95202_c, no gene assigned.
- CoA + 3-Oxotetradecanoyl-CoA → Acetyl-CoA + Dodecanoyl-CoA (n-C12:0CoA) in the cytosol. MNXR95201_c, encoded by Soil531|Soil531.peg.1675.
- CoA + 3-Oxooctadecanoyl-CoA ⇌ Acetyl-CoA + Palmitoyl-CoA (n-C16:0CoA) in the cytosol. MNXR95204_c, encoded by Soil531|Soil531.peg.1673 or Soil531|Soil531.peg.1750 or Soil531|Soil531.peg.3482.
- CoA + Acetaldehyde + NAD+ ⇌ H+ + NADH + Acetyl-CoA in the cytosol. MNXR95210_c, spontaneous (no gene).
- Acetyl-CoA + ATP + Bicarbonate → H+ + Malonyl-CoA + ADP + Phosphate in the cytosol. MNXR95219_c, no gene assigned.
- 23 H+ + Acetyl-CoA + 8 Malonyl-CoA + 16 NADPH → 9 CoA + 8 CO2 + 7 H2O + Octadecanoate (n-C18:0) + 16 NADP+ in the cytosol. MNXR100911_c, encoded by Soil531|Soil531.peg.3864.
- 2-Acyl-sn-glycero-3-phosphoglycerol (n-C18:0) + Octadecanoate (n-C18:0) + ATP → Diphosphate + AMP + Phosphatidylglycerol (dioctadecanoyl, n-C18:0) in the cytosol. MNXR94776_c, no gene assigned.
- Octadecanoate (n-C18:0) + ATP + Acyl carrier protein → Diphosphate + AMP + Octadecanoyl-ACP (n-C18:0ACP) in the cytosol. MNXR95145_c, encoded by Soil531|Soil531.peg.2288.
- H+ + Octadecanoyl-ACP (n-C18:0ACP) + Phosphate → Octadecanoyl-phosphate (n-C18:0) + Acyl carrier protein in the cytosol. MNXR95400_c, encoded by Soil531|Soil531.peg.2288.
- Octadecanoyl-phosphate (n-C18:0) + Glycerol 3-phosphate → H+ + 1-octadecanoyl-sn-glycerol 3-phosphate + Phosphate in the cytosol. MNXR95874_c, encoded by Soil531|Soil531.peg.869.
- Octadecanoyl-ACP (n-C18:0ACP) + 1-octadecanoyl-sn-glycerol 3-phosphate → 1,2-dioctadecanoyl-sn-glycerol 3-phosphate + Acyl carrier protein in the cytosol. MNXR95565_c, encoded by Soil531|Soil531.peg.2413.
- H+ + 1,2-dioctadecanoyl-sn-glycerol 3-phosphate + CTP → Diphosphate + CDP-1,2-dioctadecanoylglycerol in the cytosol. MNXR97160_c, encoded by Soil531|Soil531.peg.2846.
- CDP-1,2-dioctadecanoylglycerol + Glycerol 3-phosphate → H+ + CMP + Phosphatidylglycerophosphate (dioctadecanoyl, n-C18:0) in the cytosol. MNXR102595_c, no gene assigned.
- CDP-1,2-dioctadecanoylglycerol + L-Serine → H+ + CMP + Phosphatidylserine (dioctadecanoyl, n-C18:0) in the cytosol. MNXR103271_c, encoded by Soil531|Soil531.peg.2654 or Soil531|Soil531.peg.664.
- H+ + Phosphatidylserine (dioctadecanoyl, n-C18:0) → CO2 + Phosphatidylethanolamine (dioctadecanoyl, n-C18:0) in the cytosol. MNXR103234_c, no gene assigned.
- 1-octadecanoyl-sn-glycerol 3-phosphate + Stearoyl acyl carrier protein ⇌ 1,2-dioctadecanoyl-sn-glycerol 3-phosphate + Acyl carrier protein in the cytosol. MNXR119824_c, encoded by Soil531|Soil531.peg.596 or Soil531|Soil531.peg.2413.
- Tetradecanoate (n-C14:0) + ATP + Acyl carrier protein → Diphosphate + AMP + Myristoyl-ACP (n-C14:0ACP) in the cytosol. MNXR95138_c, encoded by Soil531|Soil531.peg.2288.
- H+ + Malonyl-[acyl-carrier protein] + Myristoyl-ACP (n-C14:0ACP) → CO2 + 3-Oxohexadecanoyl-[acyl-carrier protein] + Acyl carrier protein in the cytosol. MNXR94959_c, encoded by Soil531|Soil531.peg.3864.
- H+ + 3-Oxohexadecanoyl-[acyl-carrier protein] + NADPH ⇌ R-3-hydroxypalmitoyl-[acyl-carrier protein] + NADP+ in the cytosol. MNXR94946_c, encoded by Soil531|Soil531.peg.2193 or Soil531|Soil531.peg.431 or Soil531|Soil531.peg.4527 or Soil531|Soil531.peg.4951.
- R-3-hydroxypalmitoyl-[acyl-carrier protein] → H2O + Trans-Hexadec-2-enoyl-[acyl-carrier protein] in the cytosol. MNXR94881_c, no gene assigned.
- H+ + NADH + Trans-Hexadec-2-enoyl-[acyl-carrier protein] → Palmitoyl-ACP (n-C16:0ACP) + NAD+ in the cytosol. MNXR97855_c, encoded by Soil531|Soil531.peg.2007.
- H+ + Malonyl-[acyl-carrier protein] + Palmitoyl-ACP (n-C16:0ACP) → CO2 + 3-Oxooctadecanoyl-[acyl-carrier protein] + Acyl carrier protein in the cytosol. MNXR94961_c, encoded by Soil531|Soil531.peg.3864.
- H+ + 3-Oxooctadecanoyl-[acyl-carrier protein] + NADPH ⇌ NADP+ + (R)-3-Hydroxyoctadecanoyl-[acyl-carrier protein] in the cytosol. MNXR94948_c, encoded by Soil531|Soil531.peg.2193 or Soil531|Soil531.peg.431 or Soil531|Soil531.peg.4527 or Soil531|Soil531.peg.4951.
- (R)-3-Hydroxyoctadecanoyl-[acyl-carrier protein] → H2O + Trans-octadec-2-enoyl-[acyl-carrier protein] in the cytosol. MNXR94883_c, no gene assigned.
- H+ + NADH + Trans-octadec-2-enoyl-[acyl-carrier protein] → Octadecanoyl-ACP (n-C18:0ACP) + NAD+ in the cytosol. MNXR97859_c, encoded by Soil531|Soil531.peg.2007.
- Octadecanoyl-ACP (n-C18:0ACP) + Glycerol 3-phosphate → 1-octadecanoyl-sn-glycerol 3-phosphate + Acyl carrier protein in the cytosol. MNXR99860_c, encoded by Soil531|Soil531.peg.2288 or Soil531|Soil531.peg.2291 or Soil531|Soil531.peg.869.
- H+ + Stearoyl-CoA (n-C18:0CoA) + 1-octadecanoyl-sn-glycerol 3-phosphate → CoA + 1,2-dioctadecanoyl-sn-glycerol 3-phosphate in the cytosol. MNXR136209_c, encoded by Soil531|Soil531.peg.5783 and Soil531|Soil531.peg.5782.
- H2O + 1-octadecanoyl-sn-glycerol 3-phosphate ⇌ H+ + Octadecanoate (n-C18:0) + Glycerol 3-phosphate in the cytosol. MNXR101146_c, encoded by Soil531|Soil531.peg.4544 or Soil531|Soil531.peg.5058.
- 9 CoA + 8 H2O + Octadecanoate (n-C18:0) + ATP + 8 FAD + 8 NAD+ → 8 H+ + 8 NADH + Diphosphate + AMP + 9 Acetyl-CoA + 8 FADH2 in the cytosol. MNXR99259_c, no gene assigned.
- Acetyl-CoA + L-Glutamate → H+ + CoA + N-Acetyl-L-glutamate in the cytosol. MNXR95259_c, encoded by Soil531|Soil531.peg.4099 or Soil531|Soil531.peg.4264 or Soil531|Soil531.peg.5024 or (Soil531|Soil531.peg.2763 and Soil531|Soil531.peg.2764).
- ATP + N-Acetyl-L-glutamate → N-Acetyl-L-glutamyl 5-phosphate + ADP in the cytosol. MNXR95256_c, encoded by Soil531|Soil531.peg.3971.
- H+ + N-Acetyl-L-glutamyl 5-phosphate + NADPH → N-Acetyl-L-glutamate 5-semialdehyde + NADP+ + Phosphate in the cytosol. MNXR95530_c, encoded by Soil531|Soil531.peg.5058 or Soil531|Soil531.peg.4544.
- 2-Oxoglutarate + N2-Acetyl-L-ornithine ⇌ N-Acetyl-L-glutamate 5-semialdehyde + L-Glutamate in the cytosol. MNXR95388_c, encoded by Soil531|Soil531.peg.2288.
- 2-Oxoglutarate + L-Alanine ⇌ Pyruvate + L-Glutamate in the cytosol. MNXR95698_c, no gene assigned.
- H+ + 2 Pyruvate → (S)-2-Acetolactate + CO2 in the cytosol. MNXR95271_c, encoded by Soil531|Soil531.peg.4329.
- H+ + (S)-2-Acetolactate → CO2 + R Acetoin C4H8O2 in the cytosol. MNXR95270_c, encoded by Soil531|Soil531.peg.4099 or Soil531|Soil531.peg.4264 or Soil531|Soil531.peg.5024 or (Soil531|Soil531.peg.2763 and Soil531|Soil531.peg.2764).
- R Acetoin C4H8O2 + NAD+ → H+ + NADH + Diacetyl in the cytosol. MNXR95419_c, encoded by (Soil531|Soil531.peg.2876 and Soil531|Soil531.peg.2877 and Soil531|Soil531.peg.2878) or (Soil531|Soil531.peg.5256 and Soil531|Soil531.peg.5257 and Soil531|Soil531.peg.5258 and Soil531|Soil531.peg.5259).
- H+ + NADH + Diacetyl → S Acetoin + NAD+ in the cytosol. MNXR112524_c, encoded by Soil531|Soil531.peg.3259.
- NAD+ + (R,S)-2,3-butanediol ⇌ H+ + NADH + S Acetoin in the cytosol. MNXR113840_c, encoded by Soil531|Soil531.peg.273 or Soil531|Soil531.peg.413 or Soil531|Soil531.peg.5155 or Soil531|Soil531.peg.2289 or Soil531|Soil531.peg.3405 or Soil531|Soil531.peg.3931 or Soil531|Soil531.peg.4951 or Soil531|Soil531.peg.5156 or Soil531|Soil531.peg.4527 or Soil531|Soil531.peg.431 or Soil531|Soil531.peg.440 or Soil531|Soil531.peg.4150 or Soil531|Soil531.peg.1455 or Soil531|Soil531.peg.4354 or Soil531|Soil531.peg.5916 or Soil531|Soil531.peg.3593.
- CoA + R Acetoin C4H8O2 + NAD+ → H+ + NADH + Acetyl-CoA + Acetaldehyde in the cytosol. MNXR95420_c, encoded by Soil531|Soil531.peg.1592.
- 2 H+ + 2 NADH + Acetyl-CoA → CoA + Ethanol + 2 NAD+ in the cytosol. MNXR95226_c, encoded by Soil531|Soil531.peg.5759.
- Hydrogen peroxide + Ethanol → 2 H2O + Acetaldehyde in the cytosol. MNXR96457_c, encoded by Soil531|Soil531.peg.846.
- H+ + NADH + Acetaldehyde → Ethanol + NAD+ in the cytosol. MNXR95725_c, encoded by Soil531|Soil531.peg.5455.
- H+ + NADPH + Acetaldehyde → Ethanol + NADP+ in the cytosol. MNXR95726_c_2, encoded by Soil531|Soil531.peg.1750 or Soil531|Soil531.peg.1791.
- H2O + Acetaldehyde + NAD+ → 2 H+ + NADH + Acetate in the cytosol. MNXR95749_c, encoded by Soil531|Soil531.peg.100 or Soil531|Soil531.peg.5338.
- CoA + Acetate + ATP → Diphosphate + AMP + Acetyl-CoA in the cytosol. MNXR95413_c, encoded by Soil531|Soil531.peg.2875.
- H2O + Acetyl-CoA + 2,3,4,5-Tetrahydrodipicolinate → CoA + N Acetyl L 2 amino 6 oxopimelate C9H11NO6 in the cytosol. MNXR138054_c, encoded by Soil531|Soil531.peg.752.
- N Acetyl L 2 amino 6 oxopimelate C9H11NO6 + L-Glutamate → N6 Acetyl LL 2 6 diaminopimelate C9H15N2O5 + 2-Oxoglutarate in the cytosol. MNXR95903_c, encoded by Soil531|Soil531.peg.450.
- N6 Acetyl LL 2 6 diaminopimelate C9H15N2O5 + H2O ⇌ Acetate + LL-2,6-Diaminoheptanedioate in the cytosol. MNXR95477_c, encoded by Soil531|Soil531.peg.2469 or Soil531|Soil531.peg.266 or Soil531|Soil531.peg.4097 or Soil531|Soil531.peg.5368.
- Acetate + Succinyl-CoA ⇌ Acetyl-CoA + Succinate in the cytosol. MNXR104636_c, encoded by Soil531|Soil531.peg.2273 or (Soil531|Soil531.peg.2272 and Soil531|Soil531.peg.2273).
- Butyrate (n-C4:0) + Acetyl-CoA → Butanoyl-CoA + Acetate in the cytosol. MNXR96217_c, encoded by Soil531|Soil531.peg.2510.
- Butanoyl-CoA ⇌ Isobutyryl-CoA in the cytosol. MNXR100777_c, encoded by Soil531|Soil531.peg.4925.
- O2 + 2 Isobutyryl-CoA → 2 H2O + 2 2-Methylprop-2-enoyl-CoA in the cytosol. MNXR95362_c, encoded by Soil531|Soil531.peg.4198.
- H2O + 2-Methylprop-2-enoyl-CoA → (S)-3-Hydroxyisobutyryl-CoA in the cytosol. MNXR138263_c, encoded by Soil531|Soil531.peg.2796 or Soil531|Soil531.peg.435 or Soil531|Soil531.peg.441 or Soil531|Soil531.peg.5685.
- H2O + (S)-3-Hydroxyisobutyryl-CoA → H+ + CoA + 3-Hydroxy-2-methylpropanoate in the cytosol. MNXR137943_c, encoded by Soil531|Soil531.peg.484 or Soil531|Soil531.peg.4953.
- 3-Hydroxy-2-methylpropanoate + NAD+ → H+ + NADH + S Methylmalonate semialdehyde C4H5O3 in the cytosol. MNXR100553_c, no gene assigned.
- CoA + S Methylmalonate semialdehyde C4H5O3 + NAD+ → NADH + CO2 + Propanoyl-CoA in the cytosol. MNXR101667_c, encoded by Soil531|Soil531.peg.2163.
- CoA + NAD+ + Propanal ⇌ H+ + NADH + Propanoyl-CoA in the cytosol. MNXR101664_c, encoded by Soil531|Soil531.peg.1563.
- ATP + Bicarbonate + Propanoyl-CoA → H+ + ADP + (S)-Methylmalonyl-CoA + Phosphate in the cytosol. MNXR103100_c, encoded by Soil531|Soil531.peg.807.
- (S)-Methylmalonyl-CoA → (R)-Methylmalonyl-CoA in the cytosol. MNXR101657_c, encoded by Soil531|Soil531.peg.1916 or Soil531|Soil531.peg.2661.
- CoA + methylmalonate + ATP ⇌ Diphosphate + AMP + (R)-Methylmalonyl-CoA in the cytosol. MNXR108133_c, encoded by Soil531|Soil531.peg.5155 or Soil531|Soil531.peg.5157 or Soil531|Soil531.peg.3405 or Soil531|Soil531.peg.3931 or Soil531|Soil531.peg.5156 or Soil531|Soil531.peg.440.
- Pyruvate + (S)-Methylmalonyl-CoA ⇌ Oxaloacetate + Propanoyl-CoA in the cytosol. MNXR106756_c, encoded by Soil531|Soil531.peg.2834.
- 2-Oxoglutarate + L-Aspartate ⇌ Oxaloacetate + L-Glutamate in the cytosol. MNXR96079_c, encoded by Soil531|Soil531.peg.2565 or Soil531|Soil531.peg.3422.
- H2O + Acetyl-CoA + Oxaloacetate → H+ + CoA + Citrate in the cytosol. MNXR96920_c, encoded by Soil531|Soil531.peg.4293.
- Citrate ⇌ Isocitrate in the cytosol. MNXR95384_c, encoded by Soil531|Soil531.peg.3973 or Soil531|Soil531.peg.4255 or Soil531|Soil531.peg.4374.
- NAD+ + Isocitrate ⇌ NADH + CO2 + 2-Oxoglutarate in the cytosol. MNXR100782_c, encoded by Soil531|Soil531.peg.2833.
- H+ + 2-Oxoglutarate + Isochorismate → CO2 + Pyruvate + 2-Succinyl-6-hydroxy-2,4-cyclohexadiene-1-carboxylate in the cytosol. MNXR94830_c, encoded by Soil531|Soil531.peg.1402.
- 2-Succinyl-6-hydroxy-2,4-cyclohexadiene-1-carboxylate → O-Succinylbenzoate + H2O in the cytosol. MNXR104613_c, no gene assigned.
- CoA + O-Succinylbenzoate + ATP → Diphosphate + O-Succinylbenzoyl-CoA + AMP in the cytosol. MNXR104612_c, encoded by Soil531|Soil531.peg.2949.
- O-Succinylbenzoyl-CoA → CoA + 1,4-Dihydroxy-2-naphthoate in the cytosol. MNXR102012_c, encoded by Soil531|Soil531.peg.4846 or Soil531|Soil531.peg.606 or Soil531|Soil531.peg.789.
- H+ + 1,4-Dihydroxy-2-naphthoate + All-trans-Octaprenyl diphosphate → Diphosphate + CO2 + 2-Demethylmenaquinol 8 in the cytosol. MNXR97408_c, encoded by Soil531|Soil531.peg.2638 or Soil531|Soil531.peg.346 or Soil531|Soil531.peg.2828 or Soil531|Soil531.peg.2224 or Soil531|Soil531.peg.2843 or Soil531|Soil531.peg.2802.
- 2-Demethylmenaquinol 8 + Fumarate ⇌ 2-Demethylmenaquinone 8 + Succinate in the cytosol. MNXR99639_c, encoded by Soil531|Soil531.peg.4138 or Soil531|Soil531.peg.1655 or Soil531|Soil531.peg.858.
- 2-Demethylmenaquinone 8 + Glycolate → 2-Demethylmenaquinol 8 + Glyoxylate in the cytosol. MNXR100341_c, encoded by Soil531|Soil531.peg.3072.
- H+ + 2 Glyoxylate → CO2 + 2-Hydroxy-3-oxopropanoate in the cytosol. MNXR100303_c, encoded by Soil531|Soil531.peg.100 or Soil531|Soil531.peg.5338.
- (R)-Glycerate + NAD+ ⇌ H+ + NADH + 2-Hydroxy-3-oxopropanoate in the cytosol. MNXR100682_c, encoded by Soil531|Soil531.peg.1681.
- NAD+ + Glycerate ⇌ H+ + NADH + 2-Hydroxy-3-oxopropanoate in the cytosol. MNXR141901_c, encoded by Soil531|Soil531.peg.1429.
- NADP+ + Glycerate ⇌ H+ + 2-Hydroxy-3-oxopropanoate + NADPH in the cytosol. MNXR141902_c, encoded by Soil531|Soil531.peg.5760 or Soil531|Soil531.peg.4900 or Soil531|Soil531.peg.3917 or Soil531|Soil531.peg.5813 or Soil531|Soil531.peg.3466 or Soil531|Soil531.peg.2541 or Soil531|Soil531.peg.414 or Soil531|Soil531.peg.4927.
- H+ + 2-Hydroxy-3-oxopropanoate + NAD(P)H → (R)-Glycerate + NAD(P)+ in the cytosol. MNXR124078_c, encoded by Soil531|Soil531.peg.2758.
- Glyceraldehyde 3-phosphate + Phosphate + NAD(P)+ ⇌ H+ + 3-Phospho-D-glyceroyl phosphate + NAD(P)H in the cytosol. MNXR115905_c, encoded by Soil531|Soil531.peg.2554.
- 2 H+ + FMN + NAD(P)H → Reduced FMN + NAD(P)+ in the cytosol. MNXR115881_c, encoded by Soil531|Soil531.peg.2741.
- D-Gluconate + NAD(P)+ ⇌ H+ + 5-Dehydro-D-gluconate + NAD(P)H in the cytosol. MNXR115916_c, encoded by Soil531|Soil531.peg.1455.
- NAD(P)+ + D-glucopyranose ⇌ H+ + Gluconolactone + NAD(P)H in the cytosol. MNXR140073_c, encoded by Soil531|Soil531.peg.1516.
- H2O + L-Glutamate + NAD(P)+ ⇌ H+ + Ammonium + 2-Oxoglutarate + NAD(P)H in the cytosol. MNXR115927_c, encoded by Soil531|Soil531.peg.2422.
- H+ + Dihydroxyacetone phosphate + NAD(P)H → Glycerol 3-phosphate + NAD(P)+ in the cytosol. MNXR115935_c, encoded by Soil531|Soil531.peg.2961.
- (R)-Glycerate + NAD(P)+ ⇌ H+ + Hydroxypyruvate + NAD(P)H in the cytosol. MNXR115974_c, encoded by Soil531|Soil531.peg.2511.
- 2 H+ + NAD(P)H + (S)-1-pyrroline-5-carboxylate → L-Proline + NAD(P)+ in the cytosol. MNXR140138_c, encoded by Soil531|Soil531.peg.806.
- L-Proline + FAD ⇌ 1-Pyrroline-5-carboxylate + FADH2 in the cytosol. MNXR103187_c, encoded by Soil531|Soil531.peg.2778 or Soil531|Soil531.peg.1679.
- 1-Pyrroline-5-carboxylate + 2 H2O + NAD+ → H+ + NADH + L-Glutamate in the cytosol. MNXR102301_c, encoded by Soil531|Soil531.peg.2482 or Soil531|Soil531.peg.2643 or Soil531|Soil531.peg.359.
- 2-Oxoglutarate + 5-Aminopentanoate ⇌ 5-Oxopentanoate + L-Glutamate in the cytosol. MNXR95904_c, encoded by Soil531|Soil531.peg.2176.
- 5-Oxopentanoate + H2O + NAD+ → 2 H+ + NADH + Glutarate in the cytosol. MNXR102248_c, encoded by Soil531|Soil531.peg.3954.
- Glutarate + CoA + ATP → Glutaryl-CoA + ADP + Phosphate in the cytosol. MNXR100212_c, encoded by Soil531|Soil531.peg.2957.
- H+ + FAD + Glutaryl-CoA → CO2 + Crotonoyl-CoA + FADH2 in the cytosol. MNXR100293_c, encoded by Soil531|Soil531.peg.2750.
- Glutarate + Succinyl-CoA ⇌ Succinate + Glutaryl-CoA in the cytosol. MNXR118875_c, encoded by Soil531|Soil531.peg.1768.
- Succinate + Propanoyl-CoA → Propionate (n-C3:0) + Succinyl-CoA in the cytosol. MNXR103103_c, encoded by Soil531|Soil531.peg.4614.
- CoA + Propionate (n-C3:0) + ATP → Diphosphate + AMP + Propanoyl-CoA in the cytosol. MNXR95222_c, encoded by Soil531|Soil531.peg.2005.
- Propanoyl-CoA + Phosphate → CoA + Propanoyl phosphate in the cytosol. MNXR102416_c, encoded by Soil531|Soil531.peg.3216.
- Propanoyl phosphate + ADP ⇌ Propionate (n-C3:0) + ATP in the cytosol. MNXR95897_c, encoded by Soil531|Soil531.peg.2746.
- Propanoyl phosphate + ADP → ATP + Propionate in the cytosol. MNXR106946_c, encoded by Soil531|Soil531.peg.2043.
- CoA + ATP + Propionate ⇌ ADP + Propanoyl-CoA + Phosphate in the cytosol. MNXR106752_c, encoded by Soil531|Soil531.peg.1678.
- CoA + 3 Oxo 2 methylpropanoate + NAD+ ⇌ NADH + CO2 + Propanoyl-CoA in the cytosol. MNXR101662_c, encoded by Soil531|Soil531.peg.2773.
- Succinate + Propanoyl-CoA ⇌ Propionate + Succinyl-CoA in the cytosol. MNXR123152_c, encoded by Soil531|Soil531.peg.2764 or Soil531|Soil531.peg.4099 or Soil531|Soil531.peg.2763.
- CoA + ATP + Propionate → Diphosphate + AMP + Propanoyl-CoA in the cytosol. MNXR106753_c, encoded by Soil531|Soil531.peg.3355.
- Propanoyl-CoA + Enzyme N6-(dihydrolipoyl)lysine ⇌ CoA + Enzyme N6-(S-propyldihydrolipoyl)lysine in the cytosol. MNXR114302_c, encoded by Soil531|Soil531.peg.2491 or Soil531|Soil531.peg.2492.
- 2-(alpha-Hydroxypropyl)thiamine diphosphate + Enzyme N6-(lipoyl)lysine ⇌ Enzyme N6-(S-propyldihydrolipoyl)lysine + Thiamine diphosphate in the cytosol. MNXR114301_c, encoded by Soil531|Soil531.peg.4642 or Soil531|Soil531.peg.2506.
- Lipoamide C8H15NOS2 + 2 Methyl 1 hydroxypropyl TPP ⇌ Thiamine diphosphate + S 2 Methylpropionyl dihydrolipoamide in the cytosol. MNXR142260_c, encoded by Soil531|Soil531.peg.3747.
- Lipoamide C8H15NOS2 + 2 Hydroxyethyl ThPP ⇌ Thiamine diphosphate + S-Acetyldihydrolipoamide in the cytosol. MNXR102429_c, encoded by Soil531|Soil531.peg.3296.
- Thiamine diphosphate + Acetaldehyde ⇌ 2 Hydroxyethyl ThPP in the cytosol. MNXR102421_c, encoded by Soil531|Soil531.peg.693.
- Thiamine diphosphate + ALCTT ⇌ 2 Hydroxyethyl ThPP + Pyruvate in the cytosol. MNXR107912_c, encoded by Soil531|Soil531.peg.629 or (Soil531|Soil531.peg.869 and Soil531|Soil531.peg.2291) or Soil531|Soil531.peg.2292.
- 2-Oxobutanoate + 2 Hydroxyethyl ThPP ⇌ 2 Aceto 2 hydroxybutanoate + Thiamine diphosphate in the cytosol. MNXR134462_c, encoded by Soil531|Soil531.peg.2741 and Soil531|Soil531.peg.2741.
- 2 Aceto 2 hydroxybutanoate ⇌ R 3 Hydroxy 3 methyl 2 oxopentanoate in the cytosol. MNXR134507_c, encoded by Soil531|Soil531.peg.1429.
- 2 3 Dihydroxy 3 methylvalerate + NADP+ ⇌ H+ + R 3 Hydroxy 3 methyl 2 oxopentanoate + NADPH in the cytosol. MNXR134506_c, encoded by Soil531|Soil531.peg.2653.
- (S)-2-Aceto-2-hydroxybutanoate ⇌ R 3 Hydroxy 3 methyl 2 oxopentanoate in the cytosol. MNXR100903_c, encoded by Soil531|Soil531.peg.2762.
- (R)-2,3-Dihydroxy-3-methylpentanoate + NADP+ ⇌ H+ + R 3 Hydroxy 3 methyl 2 oxopentanoate + NADPH in the cytosol. MNXR100905_c, encoded by Soil531|Soil531.peg.2013 or Soil531|Soil531.peg.4157 or Soil531|Soil531.peg.87.
- Lipoamide C8H15NOS2 + 3 Carboxy 1 hydroxypropyl ThPP ⇌ Thiamine diphosphate + S Succinyldihydrolipoamide in the cytosol. MNXR105357_c, encoded by (Soil531|Soil531.peg.1022 and Soil531|Soil531.peg.55) or Soil531|Soil531.peg.527.
- H+ + Thiamine diphosphate + (S)-3-Methyl-2-oxopentanoate → CO2 + 2 Methyl 1 hydroxybutyl TPP in the cytosol. MNXR142263_c, encoded by Soil531|Soil531.peg.5760 or Soil531|Soil531.peg.4900 or Soil531|Soil531.peg.3917 or Soil531|Soil531.peg.5813 or Soil531|Soil531.peg.3466 or Soil531|Soil531.peg.2541 or Soil531|Soil531.peg.414 or Soil531|Soil531.peg.4927.
- Lipoamide C8H15NOS2 + 2 Methyl 1 hydroxybutyl TPP ⇌ Thiamine diphosphate + S 2 Methylbutanoyl dihydrolipoamide E in the cytosol. MNXR142264_c, encoded by Soil531|Soil531.peg.2887.
- Lipoamide C8H15NOS2 + 3 Methyl 1 hydroxybutyl TPP ⇌ S 3 Methylbutanoyl dihydrolipoamide E + Thiamine diphosphate in the cytosol. MNXR142262_c, encoded by Soil531|Soil531.peg.1086 or Soil531|Soil531.peg.2385.
- Dihydrolipoamide C8H17NOS2 + Isovaleryl-CoA ⇌ CoA + S 3 Methylbutanoyl dihydrolipoamide E in the cytosol. MNXR142209_c, encoded by Soil531|Soil531.peg.1119.
- 4-Methyl-2-oxopentanoate + Enzyme N6-(lipoyl)lysine ⇌ CO2 + S 3 Methylbutanoyl dihydrolipoamide E in the cytosol. MNXR107132_c, encoded by Soil531|Soil531.peg.5333.
- Isovaleryl-CoA + Enzyme N6-(dihydrolipoyl)lysine ⇌ CoA + S 3 Methylbutanoyl dihydrolipoamide E in the cytosol. MNXR108654_c, encoded by Soil531|Soil531.peg.4596 or Soil531|Soil531.peg.3200.
- Thiamin + ATP ⇌ H+ + AMP + Thiamine diphosphate in the cytosol. MNXR138867_c, encoded by Soil531|Soil531.peg.4277.
- H+ + Pyruvate + Thiamine diphosphate → CO2 + 2 Hydroxyethyl ThPP in the cytosol. MNXR102428_c, encoded by Soil531|Soil531.peg.2508 and Soil531|Soil531.peg.2507.
- 2 Hydroxyethyl ThPP + a [pyruvate dehydrogenase E2 protein] N6-lipoyl-L-lysine → Thiamine diphosphate + a [pyruvate dehydrogenase E2 protein] N6-S-acetyldihydrolipoyl-L-lysine in the cytosol. MNXR117600_c, encoded by Soil531|Soil531.peg.1059 or Soil531|Soil531.peg.971.
- H+ + 3-Methyl-2-oxobutanoate + Thiamine diphosphate → CO2 + 2 Methyl 1 hydroxypropyl TPP in the cytosol. MNXR142259_c, encoded by Soil531|Soil531.peg.2464.
- H+ + Thiamine diphosphate + 4-Methyl-2-oxopentanoate → CO2 + 3 Methyl 1 hydroxybutyl TPP in the cytosol. MNXR142261_c, encoded by Soil531|Soil531.peg.19 and Soil531|Soil531.peg.19.
- H+ + 2-Oxoglutarate + Thiamine diphosphate → CO2 + 3 Carboxy 1 hydroxypropyl ThPP in the cytosol. MNXR105310_c, encoded by Soil531|Soil531.peg.4386 or Soil531|Soil531.peg.2401.
- H2O + Thiamine diphosphate ⇌ H+ + Thiamin monophosphate + Phosphate in the cytosol. MNXR104756_c, encoded by Soil531|Soil531.peg.2135.
- ATP + Thiamin monophosphate → Thiamine diphosphate + ADP in the cytosol. MNXR104907_c, encoded by Soil531|Soil531.peg.226 or Soil531|Soil531.peg.3088.
- (S)-2-Acetolactate + Thiamine diphosphate ⇌ 2 2 Hydroxyethyl ThPP + Pyruvate in the cytosol. MNXR95883_c, encoded by Soil531|Soil531.peg.3234 or Soil531|Soil531.peg.2951 or Soil531|Soil531.peg.435 or Soil531|Soil531.peg.2796 or Soil531|Soil531.peg.5685 or Soil531|Soil531.peg.441.
- 2-Oxobutanoate + 2 2 Hydroxyethyl ThPP ⇌ (S)-2-Aceto-2-hydroxybutanoate + Thiamine diphosphate in the cytosol. MNXR95215_c, encoded by Soil531|Soil531.peg.1470.
- (R)-2,3-Dihydroxy-3-methylpentanoate + NAD(P)+ ⇌ H+ + (S)-2-Aceto-2-hydroxybutanoate + NAD(P)H in the cytosol. MNXR119812_c, encoded by Soil531|Soil531.peg.596 or Soil531|Soil531.peg.2413.
- (R)-2,3-Dihydroxy-3-methylbutanoate + NAD(P)+ ⇌ H+ + (S)-2-Acetolactate + NAD(P)H in the cytosol. MNXR119811_c, encoded by Soil531|Soil531.peg.2762.
- H+ + (S)-2-Acetolactate + NADPH → (R)-2,3-Dihydroxy-3-methylbutanoate + NADP+ in the cytosol. MNXR97523_c, encoded by Soil531|Soil531.peg.2762.
- (R)-2,3-Dihydroxy-3-methylbutanoate → H2O + 3-Methyl-2-oxobutanoate in the cytosol. MNXR97358_c, encoded by Soil531|Soil531.peg.587.
- H2O + Acetyl-CoA + 3-Methyl-2-oxobutanoate → H+ + CoA + 3-Carboxy-3-hydroxy-4-methylpentanoate in the cytosol. MNXR100879_c, encoded by Soil531|Soil531.peg.1399 or Soil531|Soil531.peg.1400 or Soil531|Soil531.peg.5150 or (Soil531|Soil531.peg.1399 and Soil531|Soil531.peg.1400) or (Soil531|Soil531.peg.1399 and Soil531|Soil531.peg.4200) or (Soil531|Soil531.peg.5146 and Soil531|Soil531.peg.5147) or (Soil531|Soil531.peg.5146 and Soil531|Soil531.peg.5150) or (Soil531|Soil531.peg.5146 and Soil531|Soil531.peg.5151) or (Soil531|Soil531.peg.5147 and Soil531|Soil531.peg.5150) or (Soil531|Soil531.peg.5150 and Soil531|Soil531.peg.834) or (Soil531|Soil531.peg.1398 and Soil531|Soil531.peg.1399 and Soil531|Soil531.peg.1400) or (Soil531|Soil531.peg.5146 and Soil531|Soil531.peg.5147 and Soil531|Soil531.peg.5150).